glycogen biosynthesis I (from ADP-D-Glucose) in an organism or community that the file does not name
Subsystem of B22L (wtscott31/megasphaera-mjr8396c-gem), a genome-scale metabolic model of an organism or community that the file does not name. It holds 8 reactions and 3 genes.

1. ATP:alpha-D-glucose-1-phosphate adenylyltransferase (rxn00695_c0), EC 2.7.7.27
   ATP + Glucose-1-phosphate <=> PPi + ADPglucose  (cytosol)
   Genes: NZ_CP007443_1_767

2. alpha-D-Glucose 1-phosphate 1,6-phosphomutase (rxn00704_c0), EC 5.4.2.2
   Glucose-1-phosphate <=> D-glucose-6-phosphate  (cytosol)
   Genes: NZ_CP007443_1_374

3. D-Ribose 1,5-phosphomutase (rxn00778_c0), EC 5.4.2.2
   Ribose 1-phosphate <=> ribose-5-phosphate  (cytosol)
   Genes: NZ_CP007443_1_374

4. alpha-D-Hexose 1-phosphate 1,6-phosphomutase (rxn02379_c0), EC 5.4.2.2
   alpha-D-Hexose 1-phosphate <=> alpha-D-Hexose 6-phosphate  (cytosol)
   Genes: NZ_CP007443_1_374

5. 1,4-alpha-glucan branching enzyme (glycogen -> bglycogen) (rxn08605_c0), EC 2.4.1.18
   branching glycogen => Glycogen  (cytosol)
   Genes: NZ_CP007443_1_716

6. 1,4-alpha-glucan branching enzyme (rxn09399_c0), EC 2.4.1.18
   Amylose <=> Glycogen  (cytosol)
   Genes: NZ_CP007443_1_716

7. alpha-D-glucose 1,6-phosphomutase (rxn12204_c0), EC 5.4.2.2
   Glucose-1-phosphate <=> beta-D-Glucose 6-phosphate  (cytosol)
   Genes: NZ_CP007443_1_374

8. D-Ribose 1,5-phosphomutase (rxn15115_c0), EC 5.4.2.2
   Ribose 1-phosphate <=> alpha-D-Ribose 5-phosphate  (cytosol)
   Genes: NZ_CP007443_1_374

Genes: NZ_CP007443_1_767, NZ_CP007443_1_374, NZ_CP007443_1_716